Pathway: Glyoxylate and dicarboxylate metabolism - Agrococcus sp. Marseille-Q4369
KEGG pathway agro00630
Organism: Agrococcus sp. Marseille-Q4369 (Prokaryotes > Bacteria > Actinomycetota > Agrococcus)
The steps and any description are KEGG's general ones. This genome's genes are matched to them by orthology.
Class: Metabolism > Carbohydrate metabolism

## Glyoxylate cycle (module M00012, complete in this genome)
1) Acetyl-CoA + Oxaloacetate <=> Citrate. Citrate + CoA <=> Acetyl-CoA + H2O + Oxaloacetate (R00351, EC 2.3.3.1, 2.3.3.5). Catalysed by citrate synthase: JSQ78_13615; 2-methylcitrate synthase: JSQ78_05650.
2) Citrate <=> cis-Aconitate. Citrate <=> cis-Aconitate + H2O (R01325, EC 4.2.1.3). Catalysed by aconitate hydratase A / 2-methylisocitrate dehydratase: acnA (JSQ78_01905).
3) cis-Aconitate <=> Isocitrate. Isocitrate <=> cis-Aconitate + H2O (R01900, EC 4.2.1.3). Catalysed by aconitate hydratase A / 2-methylisocitrate dehydratase: acnA.
4) Isocitrate => Glyoxylate. Isocitrate <=> Succinate + Glyoxylate (R00479, EC 4.1.3.1). Catalysed by isocitrate/methylisocitrate lyase: aceA (JSQ78_00675).
5) Acetyl-CoA + Glyoxylate <=> (S)-Malate. (S)-Malate + CoA <=> Acetyl-CoA + H2O + Glyoxylate (R00472, EC 2.3.3.9). Catalysed by malate synthase: JSQ78_00670.
6) (S)-Malate <=> Oxaloacetate. (S)-Malate + NAD+ <=> Oxaloacetate + NADH + H+ (R00342, EC 1.1.1.37). Catalysed by malate dehydrogenase: JSQ78_13170.

## Further reactions
- Acetyl-CoA => Acetoacetyl-CoA. 2 Acetyl-CoA <=> CoA + Acetoacetyl-CoA (R00238, EC 2.3.1.9). Catalysed by acetyl-CoA C-acetyltransferase: JSQ78_03950.
- Propanoyl-CoA => (S)-Methylmalonyl-CoA. ATP + Propanoyl-CoA + HCO3- <=> ADP + Orthophosphate + (S)-Methylmalonyl-CoA (R01859, EC 6.4.1.3). Catalysed by acetyl-CoA/propionyl-CoA/long-chain acyl-CoA carboxylase, biotin carboxylase, biotin carboxyl carrier protein: JSQ78_02425, JSQ78_12165; propionyl-CoA/long-chain acyl-CoA carboxylase carboxyl transferase subunit: JSQ78_12240.
- 2-Phosphoglycolate => Glycolate. 2-Phosphoglycolate + H2O <=> Glycolate + Orthophosphate (R01334, EC 3.1.3.18). Catalysed by phosphoglycolate phosphatase: JSQ78_06875.
- Glycolate + Oxygen <=> Glyoxylate + Hydrogen peroxide (R00475, EC 1.1.3.15). Catalysed by glycolate dehydrogenase FAD-linked subunit: JSQ78_11190.
- Hydrogen peroxide => Oxygen. 2 Hydrogen peroxide <=> Oxygen + 2 H2O (R00009, EC 1.11.1.6). Catalysed by catalase: JSQ78_08830.
- Glycine => L-Serine. 5,10-Methylenetetrahydrofolate + Glycine + H2O <=> Tetrahydrofolate + L-Serine (R00945, EC 2.1.2.1). Catalysed by glycine hydroxymethyltransferase: JSQ78_06490.
- Glycine => Ammonia. Glycine + Tetrahydrofolate + NAD+ <=> 5,10-Methylenetetrahydrofolate + Ammonia + CO2 + NADH + H+ (R01221, EC 1.4.1.27). Catalysed by glycine cleavage system P protein (glycine dehydrogenase): gcvP (JSQ78_13550); dihydrolipoyl dehydrogenase: lpdA (JSQ78_01800); glycine cleavage system T protein (aminomethyltransferase): gcvT (JSQ78_13540); glycine cleavage system H protein: gcvH (JSQ78_13545).
- 2-Oxoglutarate + Glyoxylate => 2-Hydroxy-3-oxoadipate. 2-Hydroxy-3-oxoadipate + CO2 <=> 2-Oxoglutarate + Glyoxylate (R00474, EC 2.2.1.5). Catalysed by multifunctional 2-oxoglutarate metabolism enzyme: JSQ78_00765.
- Glycolate => Glyoxylate. Glycolate + Acceptor <=> Glyoxylate + Reduced acceptor (R00476, EC 1.1.99.14). Catalysed by glycolate dehydrogenase FAD-linked subunit: JSQ78_11190.
- L-Glutamate => L-Glutamine. ATP + L-Glutamate + Ammonia <=> ADP + Orthophosphate + L-Glutamine (R00253, EC 6.3.1.2). Catalysed by glutamine synthetase: JSQ78_01765, glnA (JSQ78_01780).
- Hydroxypyruvate <=> 2-Hydroxy-3-oxopropanoate (R01394, EC 5.3.1.22). Catalysed by hydroxypyruvate isomerase: JSQ78_08170.
- D-Glycerate <=> 2-Hydroxy-3-oxopropanoate. D-Glycerate + NAD+ <=> 2-Hydroxy-3-oxopropanoate + NADH + H+ (R01745, EC 1.1.1.60). Catalysed by 2-hydroxy-3-oxopropionate reductase: JSQ78_12500.
- D-Glycerate <=> 2-Hydroxy-3-oxopropanoate. D-Glycerate + NADP+ <=> 2-Hydroxy-3-oxopropanoate + NADPH + H+ (R01747, EC 1.1.1.60). Catalysed by 2-hydroxy-3-oxopropionate reductase: JSQ78_12500.
- D-Glycerate => 2-Phospho-D-glycerate. D-Glycerate + ATP <=> 2-Phospho-D-glycerate + ADP (R08572, EC 2.7.1.165). Catalysed by glycerate 2-kinase: JSQ78_03940.
- Acetate => Acetyl-CoA. ATP + Acetate + CoA <=> AMP + Diphosphate + Acetyl-CoA (R00235, EC 6.2.1.1). Catalysed by acetyl-CoA synthetase: acs (JSQ78_11860).
- N-Formylderivatives => Formate. 10-Formyltetrahydrofolate + H2O <=> Formate + Tetrahydrofolate (R00944, EC 3.5.1.10). Catalysed by formyltetrahydrofolate deformylase: purU (JSQ78_06530).

## Modules complete in this genome
- Glyoxylate cycle (M00012)
- Glycine cleavage system (M00621)
